Organism: Mus musculus
Category: Metabolic

Summary
A triglyceride (TG, triacylglycerol, TAG, or triacylglyceride) is an ester derived from glycerol and three fatty acids. Triglycerides are the main constituents of body fat in humans and other animals, as well as vegetable fat. They are also present in the blood to enable the bidirectional transference of adipose fat and blood glucose from the liver, and are a major component of human skin oils (Wikipedia). De novo biosynthesis of triglycerides is also known as the phosphatidic acid pathway, and it is mainly associated with the liver and adipose tissue. All membrane-localized enzymes are coloured dark green in the image. First, dihydroxyacetone phosphate (or glycerone phosphate) from glycolysis is used by the cytosolic enzyme glycerol-3-phosphate dehydrogenase [NAD(+)] to synthesize sn-glycerol 3-phosphate. Second, the mitochondrial outer membrane enzyme glycerol-3-phosphate acyltransferase esterifies an acyl-group to the sn-1 position of sn-glycerol 3-phosphate to form 1-acyl-sn-glycerol 3-phosphate (lysophosphatidic acid or LPA). The next three steps are localized to the endoplasmic reticulum membrane. The enzyme 1-acyl-sn-glycerol-3-phosphate acyltransferase converts LPA into phosphatidic acid (1,2-diacyl-sn-glycerol 3-phosphate) by esterifying an acyl-group to the sn-2 position of the glycerol backbone. Next, magnesium-dependent phosphatidate phosphatase catalyzes the conversion of phosphatidic acid into diacylglycerol. Last, the enzyme diacylglycerol O-acyltransferase synthesizes triacylglycerol from diacylglycerol and a fatty acyl-CoA.

Steps
1. NADH + Dihydroxyacetone phosphate + Hydrogen Ion => NAD + Glycerol 3-phosphate; catalysed by Glycerol-3-phosphate dehydrogenase [NAD(+)], cytoplasmic (Gpd1)
2. Pentadecanoyl-CoA + Glycerol 3-phosphate => Coenzyme A + LPA(15:0/0:0); catalysed by Glycerol-3-phosphate acyltransferase 1, mitochondrial (Gpam)
3. Transport: LPA(15:0/0:0) [Mitochondrial Outer Membrane] => LPA(15:0/0:0) [Endoplasmic Reticulum Membrane]
4. Dihomo-gamma-Linolenoyl-CoA + LPA(15:0/0:0) => Coenzyme A + PA(15:0/20:3(8Z,11Z,14Z)); catalysed by 1-acyl-sn-glycerol-3-phosphate acyltransferase beta (Agpat2)
5. PA(15:0/20:3(8Z,11Z,14Z)) + Water => DG(15:0/20:3(8Z,11Z,14Z)/0:0) + Phosphate; catalysed by Phosphatidate phosphatase LPIN1 (Lpin1)
6. DG(15:0/20:3(8Z,11Z,14Z)/0:0) + Docosanoyl-CoA => Coenzyme A + TG(15:0/20:3(8Z,11Z,14Z)/22:0); catalysed by Diacylglycerol O-acyltransferase 1 (Dgat1)

Linked pathways
Glycolysis via Dihydroxyacetone phosphate

Proteins
Diacylglycerol O-acyltransferase 1 (Dgat1, Q9Z2A7); Glycerol-3-phosphate acyltransferase 1, mitochondrial (Gpam, Q61586); Phosphatidate phosphatase LPIN1 (Lpin1, Q91ZP3); 1-acyl-sn-glycerol-3-phosphate acyltransferase beta (Agpat2, Q8K3K7); Glycerol-3-phosphate dehydrogenase [NAD(+)], cytoplasmic (Gpd1, P13707)

Metabolites
Coenzyme A; DG(15:0/20:3(8Z,11Z,14Z)/0:0); Dihomo-gamma-Linolenoyl-CoA; Dihydroxyacetone phosphate; Docosanoyl-CoA; Glycerol 3-phosphate; Hydrogen Ion; LPA(15:0/0:0); NAD; NADH; PA(15:0/20:3(8Z,11Z,14Z)); Pentadecanoyl-CoA; Phosphate; TG(15:0/20:3(8Z,11Z,14Z)/22:0); Water

Pathway: De Novo Triacylglycerol Biosynthesis TG(15:0/20:3(8Z,11Z,14Z)/22:0) (SMP0065035, PW066045)